Cardiolipin Biosynthesis CL(i-12:0/a-25:0/i-18:0/i-15:0)[rac] (SMP0551000)

Organism: Bos taurus
Category: Metabolite Pathway / Metabolic
Propagated by homology from SMP0372041

Description
Cardiolipin (CL) is an important component of the inner mitochondrial membrane where it constitutes about 20% of the total lipid composition. It is essential for the optimal function of numerous enzymes that are involved in mitochondrial energy metabolism (Wikipedia). Cardiolipin biosynthesis occurs mainly in the mitochondria, but there also exists an alternative synthesis route for CDP-diacylglycerol that takes place in the endoplasmic reticulum. This second route may supplement this pathway. All membrane-localized enzymes are coloured dark green in the image. First, dihydroxyacetone phosphate (or glycerone phosphate) from glycolysis is used by the cytosolic enzyme glycerol-3-phosphate dehydrogenase [NAD(+)] to synthesize sn-glycerol 3-phosphate. Second, the mitochondrial outer membrane enzyme glycerol-3-phosphate acyltransferase esterifies an acyl-group to the sn-1 position of sn-glycerol 3-phosphate to form 1-acyl-sn-glycerol 3-phosphate (lysophosphatidic acid or LPA). Third, the enzyme 1-acyl-sn-glycerol-3-phosphate acyltransferase converts LPA into phosphatidic acid (PA or 1,2-diacyl-sn-glycerol 3-phosphate) by esterifying an acyl-group to the sn-2 position of the glycerol backbone. PA is then transferred to the inner mitochondrial membrane to continue cardiolipin synthesis. Fourth, magnesium-dependent phosphatidate cytidylyltransferase catalyzes the conversion of PA into CDP-diacylglycerol. Fifth, CDP-diacylglycerol--glycerol-3-phosphate 3-phosphatidyltransferase synthesizes phosphatidylglycerophosphate (PGP). Sixth, phosphatidylglycerophosphatase and protein-tyrosine phosphatase dephosphorylates PGP to form phosphatidylglycerol (PG). Last, cardiolipin synthase catalyzes the synthesis of cardiolipin by transferring a phosphatidyl group from a second CDP-diacylglycerol to PG. It requires a divalent metal cation cofactor.

Reactions among these elements
1. Dihydroxyacetone phosphate + NADH => Glycerol 3-phosphate + NAD; catalyst: Glycerol-3-phosphate dehydrogenase [NAD(+)], cytoplasmic (GPD1)
2. Isododecanoyl-CoA + Glycerol 3-phosphate => Coenzyme A + LysoPA(i-12:0/0:0); catalyst: Glycerol-3-phosphate acyltransferase
3. LysoPA(i-12:0/0:0) + Anteisopentacosanoyl-CoA => PA(i-12:0/a-25:0) + Coenzyme A; catalyst: 1-Acyl-sn-glycerol-3-phosphate acyltransferase epsilon
4. Cytidine triphosphate + PA(i-12:0/a-25:0) => Pyrophosphate + CDP-DG(i-12:0/a-25:0); catalyst: Phosphatidate cytidylyltransferase 2
5. CDP-DG(i-12:0/a-25:0) + Glycerol 3-phosphate => PGP(i-12:0/a-25:0) + Cytidine monophosphate; catalyst: CDP-diacylglycerol--glycerol-3-phosphate 3-phosphatidyltransferase, mitochondrial

Proteins
Glycerol-3-phosphate dehydrogenase [NAD(+)], cytoplasmic (GPD1, Q5EA88); Glycerol-3-phosphate dehydrogenase [NAD(+)], cytoplasmic (GPD1, Q2HJE6); Phosphatidate cytidylyltransferase 2 (CDS2, A0JNC1); CDP-diacylglycerol--glycerol-3-phosphate 3-phosphatidyltransferase, mitochondrial (PGS1, Q2KJ28); Glycerol-3-phosphate acyltransferase; 1-Acyl-sn-glycerol-3-phosphate acyltransferase epsilon; Phosphatidylglycerophosphatase and protein-tyrosine phosphatase 1; Cardiolipin synthase

Genes in the diagram
GPAM, AGPAT4, PTPMT1, CRLS1

Metabolites
Anteisopentacosanoyl-CoA; CDP-DG(i-12:0/a-25:0); CDP-DG(i-18:0/i-15:0); Coenzyme A; Cytidine monophosphate; Cytidine triphosphate; Dihydroxyacetone phosphate; Glycerol 3-phosphate; Hydrogen Ion; Isododecanoyl-CoA; LysoPA(i-12:0/0:0); NAD; NADH; PA(i-12:0/a-25:0); PG(16:0/16:0); PGP(i-12:0/a-25:0); Phosphate; Pyrophosphate; Water

References
PMID 16305752, PMID 16276094, PMID 19393038